Carbohydrates and related molecules in an organism or community that the file does not name
Subsystem of GCF_001423465 (apachecolab/GEM-Generation-Pipeline), a genome-scale metabolic model of an organism or community that the file does not name. It holds 5 reactions and 3 genes.
The model file names no subsystems; reactions are grouped by the subsystem or pathway that their identifiers have in BiGG, VMH, KEGG or MetaCyc, so a group may be only a fragment of its pathway.

reaction | equation | compartment | EC | gene rule | PMID
Aldehyde dehydrogenase  pentanal  NAD | H2O + NAD+ + Pentanal → 2 H+ + NADH + Pentanoate | cytosol | 1.2.1.19, 1.2.1.24, 1.2.1.3 | - | -
Glucarate dehydratase | D-Glucarate → 5 Dehydro 4 deoxy D glucarate + H2O | cytosol | 4.2.1.40 | WP_056843761.1 | -
5 dehydro 4 deoxyglucarate dehydratase | 5 Dehydro 4 deoxy D glucarate + H+ → 2 5 Dioxopentanoate + CO2 + H2O | cytosol | - | - | -
Inositol catabolic reactions  lumped | 2-Inosose + ATP → ADP + Dihydroxyacetone phosphate + 2 H+ + Malonate semialdehyde | cytosol | - | WP_156463115.1 | -
B phosphoglucomutase | Beta D glucose 6 phosphate ⇌ Beta D Glucose 1 phosphate | cytosol | 5.4.2.6 | WP_056842794.1 | -